Purine metabolism in Pimelobacter simplex
Subsystem of KBase model GCF_000785495.1, a genome-scale metabolic model of Pimelobacter simplex. It holds 57 reactions and 52 genes.
The model file names no subsystems; reactions are grouped by the subsystem or pathway that their identifiers have in BiGG, VMH, KEGG or MetaCyc, so a group may be only a fragment of its pathway.

reaction | equation | compartment | EC | gene rule | PMID
rxn00097_c0: ATP:AMP phosphotransferase | ATP + AMP + H+ ⇌ 2 ADP | cytosol | 2.7.4.3 | KR76_RS21180 | -
rxn02938_c0: 1-(5-Phospho-D-ribosyl)-5-amino-4-imidazolecarboxylate carboxy-lyase | H+ + 5'-Phosphoribosyl-4-carboxy-5-aminoimidazole → CO2 + AIR | cytosol | 4.1.1.21 | (purE [KR76_RS19965] and KR76_RS19970) or KR76_RS19970 or purE [KR76_RS19965] | -
rxn02937_c0: 2-(Formamido)-N1-(5-phosphoribosyl)acetamidine cyclo-ligase (ADP-forming) | ATP + 5'-Phosphoribosylformylglycinamidine ⇌ ADP + Phosphate + H+ + AIR | cytosol | 6.3.3.1 | purM [KR76_RS23295] | -
rxn01445_c0: 2'-Deoxyguanosine 5'-monophosphate phosphohydrolase | H2O + dGMP → Phosphate + Deoxyguanosine | cytosol | 3.1.3.5 | KR76_RS28275 | -
rxn01446_c0: Deoxyguanosine:orthophosphate ribosyltransferase | Phosphate + Deoxyguanosine ⇌ Guanine + deoxyribose-1-phosphate | cytosol | 2.4.2.1, 2.4.2.4 | KR76_RS20360 | -
rxn01548_c0: guanosine:phosphate alpha-D-ribosyltransferase | Phosphate + Guanosine ⇌ Guanine + Ribose 1-phosphate | cytosol | 2.4.2.1, 2.4.2.15 | KR76_RS20360 | -
rxn00915_c0: GMP:diphosphate 5-phospho-alpha-D-ribosyltransferase | PRPP + Guanine → PPi + H+ + GMP | cytosol | 2.4.2.22, 2.4.2.7, 2.4.2.8 | hpt [KR76_RS03280] or KR76_RS15415 | -
rxn00913_c0: Guanosine 5'-monophosphate phosphohydrolase | H2O + GMP → Phosphate + Guanosine | cytosol | 3.1.3.5 | KR76_RS28275 | -
rxn01226_c0: Guanosine ribohydrolase | H2O + Guanosine ⇌ D-Ribose + Guanine | cytosol | 3.2.2.1, 3.2.2.8 | KR76_RS10775 | -
rxn00927_c0: Adenosine ribohydrolase | H2O + Adenosine ⇌ D-Ribose + Adenine | cytosol | 3.2.2.1, 3.2.2.7, 3.2.2.8 | KR76_RS10775 | -
rxn01545_c0: Xanthosine ribohydrolase | H2O + Xanthosine ⇌ D-Ribose + XAN | cytosol | 3.2.2.1, 3.2.2.8 | KR76_RS10775 | -
rxn01299_c0: Inosine ribohydrolase | H2O + Inosine ⇌ D-Ribose + HYXN | cytosol | 3.2.2.1, 3.2.2.2, 3.2.2.8 | KR76_RS10775 | -
rxn00836_c0: IMP:diphosphate phospho-D-ribosyltransferase | PRPP + HYXN → PPi + H+ + IMP | cytosol | 2.4.2.8 | hpt [KR76_RS03280] | -
rxn00838_c0: IMP:L-aspartate ligase (GDP-forming) | GTP + L-Aspartate + IMP → Phosphate + GDP + 2 H+ + Adenylosuccinate | cytosol | 6.3.4.4 | KR76_RS23525 | -
rxn00800_c0: N6-(1,2-dicarboxyethyl)AMP AMP-lyase (fumarate-forming) | Adenylosuccinate ⇌ AMP + Fumarate | cytosol | 4.3.2.2 | purB [KR76_RS23490] | -
rxn03136_c0: 1-(5'-Phosphoribosyl)-5-amino-4-(N-succinocarboxamide)-imidazole AMP-lyase | SAICAR ⇌ H+ + Fumarate + AICAR | cytosol | 4.3.2.2 | purB [KR76_RS23490] | -
rxn03137_c0: 10-Formyltetrahydrofolate:5'-phosphoribosyl-5-amino-4-imidazolecarboxamide formyltransferase | 10-Formyltetrahydrofolate + AICAR ⇌ Tetrahydrofolate + FAICAR | cytosol | 2.1.2.3 | purH [KR76_RS07005] | -
rxn03004_c0: 10-Formyltetrahydrofolate:5'-phosphoribosylglycinamide formyltransferase | 10-Formyltetrahydrofolate + GAR ⇌ H+ + Tetrahydrofolate + N-Formyl-GAR | cytosol | 2.1.2.2 | purN [KR76_RS07000] and KR76_RS19020 | -
rxn03084_c0: 5'-Phosphoribosylformylglycinamide:L-glutamine amido-ligase (ADP-forming) | H2O + ATP + L-Glutamine + N-Formyl-GAR → ADP + Phosphate + L-Glutamate + H+ + 5'-Phosphoribosylformylglycinamidine | cytosol | 6.3.5.3 | purL [KR76_RS23345] and purS [KR76_RS23385] and purQ [KR76_RS23380] | -
rxn00832_c0: IMP 1,2-hydrolase (decyclizing) | H2O + IMP ⇌ FAICAR | cytosol | 2.1.2.3, 3.5.4.10 | purH [KR76_RS07005] | -
rxn00831_c0: Inosine 5'-monophosphate phosphohydrolase | H2O + IMP → Phosphate + Inosine | cytosol | 3.1.3.5, 3.1.3.99 | KR76_RS28275 | -
rxn01358_c0: inosine:phosphate alpha-D-ribosyltransferase | Phosphate + Inosine ⇌ HYXN + Ribose 1-phosphate | cytosol | 2.4.2.1, 2.4.2.15 | KR76_RS20360 | -
rxn01297_c0: hypoxanthine:NAD+ oxidoreductase | H2O + NAD + HYXN ⇌ NADH + H+ + XAN | cytosol | 1.17.1.4 | (KR76_RS02280 and KR76_RS20855 and KR76_RS24880) or KR76_RS20860 or (KR76_RS24885 and KR76_RS20860) | -
rxn01522_c0: xanthine:NAD+ oxidoreductase | H2O + NAD + XAN → NADH + H+ + Urate | cytosol | 1.1.1.204, 1.17.1.4 | KR76_RS02280 and KR76_RS20855 and KR76_RS20860 and KR76_RS24885 and KR76_RS24880 | -
rxn01544_c0: XMP:pyrophosphate phosphoribosyltransferase | PRPP + XAN → PPi + H+ + XMP | cytosol | 2.4.2.22, 2.4.2.8 | hpt [KR76_RS03280] or KR76_RS15415 | -
rxn00917_c0: Xanthosine-5'-phosphate:L-glutamine amido-ligase (AMP-forming) | H2O + ATP + L-Glutamine + XMP → PPi + AMP + L-Glutamate + 3 H+ + GMP | cytosol | 6.3.5.2 | guaA [KR76_RS06810] | -
rxn00239_c0: ATP:GMP phosphotransferase | ATP + H+ + GMP ⇌ ADP + GDP | cytosol | 2.7.4.8 | gmk [KR76_RS14630] | -
rxn01961_c0: Xanthosine 5'-phosphate phosphohydrolase | H2O + XMP → Phosphate + Xanthosine | cytosol | 3.1.3.5 | KR76_RS28275 | -
rxn01649_c0: Xanthosine:orthophosphate ribosyltransferase | Phosphate + Xanthosine ⇌ XAN + Ribose 1-phosphate | cytosol | 2.4.2.-, 2.4.2.1 | KR76_RS20360 | -
rxn01138_c0: Adenosine:phosphate alpha-D-ribosyltransferase | Phosphate + Adenosine ⇌ Adenine + Ribose 1-phosphate | cytosol | 2.4.2.1 | KR76_RS20360 | -
rxn00139_c0: AMP:diphosphate phospho-D-ribosyltransferase | PRPP + Adenine → PPi + AMP + H+ | cytosol | 2.4.2.7, 2.4.2.8 | KR76_RS14825 | -
rxn01859_c0: Deoxyadenosine:orthophosphate ribosyltransferase | Phosphate + Deoxyadenosine ⇌ Adenine + deoxyribose-1-phosphate | cytosol | 2.4.2.1 | KR76_RS20360 | -
rxn01985_c0: Deoxyinosine:orthophosphate ribosyltransferase | Phosphate + Deoxyinosine ⇌ HYXN + deoxyribose-1-phosphate | cytosol | 2.4.2.1, 2.4.2.4 | KR76_RS20360 | -
rxn00834_c0: IMP:NAD+ oxidoreductase | H2O + NAD + IMP ⇌ NADH + H+ + XMP | cytosol | 1.1.1.205 | guaB [KR76_RS06745] | -
rxn04457_c0: rxn04457 | 5-Hydroxy-2-oxo-4-ureido-2,5-dihydro-1H-imidazole-5-carboxylate → CO2 + (R)-Allantoin | cytosol | - | - | -
rxn00790_c0: 5-phosphoribosylamine:diphosphate phospho-alpha-D-ribosyltransferase (glutamate-amidating) | H2O + L-Glutamine + PRPP → PPi + L-Glutamate + H+ + 5-Phosphoribosylamine | cytosol | 2.4.2.14 | purF [KR76_RS23300] | -
rxn02895_c0: 5-Phospho-D-ribosylamine:glycine ligase (ADP-forming) | ATP + Glycine + 5-Phosphoribosylamine → ADP + Phosphate + H+ + GAR | cytosol | 6.3.4.13 | purD [KR76_RS23515] | -
rxn00237_c0: ATP:GDP phosphotransferase | ATP + GDP ⇌ ADP + GTP | cytosol | 2.7.4.6 | ndk [KR76_RS19555] | -
rxn00132_c0: Adenosine 5'-monophosphate phosphohydrolase | H2O + AMP → Phosphate + Adenosine | cytosol | 3.1.3.5 | KR76_RS28275 | -
rxn00134_c0: ATP:adenosine 5'-phosphotransferase | ATP + Adenosine ⇌ ADP + AMP + H+ | cytosol | 2.7.1.20, 2.7.1.74 | KR76_RS10900 | -
rxn01137_c0: Adenosine aminohydrolase | H2O + H+ + Adenosine → NH3 + Inosine | cytosol | 3.5.4.4 | KR76_RS08375 and KR76_RS04460 and KR76_RS20555 | -
rxn01509_c0: ATP:(d)GMP phosphotransferase | ATP + H+ + dGMP ⇌ ADP + dGDP | cytosol | 2.7.4.12, 2.7.4.8 | gmk [KR76_RS14630] | -
rxn01353_c0: ATP:dGDP phosphotransferase | ATP + dGDP ⇌ ADP + dGTP | cytosol | 2.7.4.6 | ndk [KR76_RS19555] | -
rxn03147_c0: 1-(5-Phosphoribosyl)-5-amino-4-carboxyimidazole:L-aspartate ligase (ADP-forming) | ATP + L-Aspartate + 5'-Phosphoribosyl-4-carboxy-5-aminoimidazole → ADP + Phosphate + H+ + SAICAR | cytosol | 6.3.2.6 | KR76_RS23435 | -
rxn00515_c0: ATP:IDP phosphotransferase | ATP + IDP ⇌ ADP + ITP | cytosol | 2.7.4.6 | ndk [KR76_RS19555] | -
rxn00775_c0: ADPribose ribophosphohydrolase | H2O + ADPribose → AMP + 2 H+ + ribose-5-phosphate | cytosol | 3.6.1.-, 3.6.1.13, 3.6.1.21 | KR76_RS14560 and KR76_RS12585 | -
rxn05231_c0: 2'-Deoxyadenosine 5'-diphosphate:oxidized-thioredoxin 2'-oxidoreductase | ADP + trdrd → H2O + dADP + trdox | cytosol | 1.17.4.1 | KR76_RS27265 or KR76_RS27270 | -
rxn01127_c0: ATP:dAMP phosphotransferase | ATP + H+ + dAMP ⇌ ADP + dADP | cytosol | 2.7.4.11, 2.7.4.3 | KR76_RS21180 | -
rxn00839_c0: ATP:dADP phosphotransferase | ATP + dADP ⇌ ADP + dATP | cytosol | 2.7.4.6 | ndk [KR76_RS19555] | -
rxn00379_c0: ATP:sulfate adenylyltransferase | ATP + Sulfate ⇌ PPi + APS | cytosol | 2.7.7.4 | cysC [KR76_RS22530] or cysD [KR76_RS22550] or cysN [KR76_RS22555] | -
rxn00361_c0: ATP:adenylylsulfate 3'-phosphotransferase | ATP + APS ⇌ ADP + 3-phosphoadenylylsulfate + H+ | cytosol | 2.7.1.25 | cysC [KR76_RS22530] | -
rxn00303_c0: ATP:GTP 3'-diphosphotransferase | ATP + GTP ⇌ AMP + 2 H+ + Guanosine 5'-triphosphate,3'-diphosphate | cytosol | 2.7.6.5 | KR76_RS14820 or KR76_RS02500 | -
rxn00065_c0: ATP diphosphate-lyase (cyclizing; 3',5'-cyclic-AMP-forming) | ATP → PPi + H+ + cAMP | cytosol | 4.6.1.1 | (KR76_RS00275 and KR76_RS20730 and KR76_RS02940 and KR76_RS25900 and KR76_RS19980 and KR76_RS28540 and KR76_RS27955 and KR76_RS23395) or (KR76_RS00275 and KR76_RS20730 and KR76_RS02940 and KR76_RS27955 and KR76_RS25900 and KR76_RS28540 and KR76_RS19980 and KR76_RS23395) | -
rxn01507_c0: 2'-Deoxyadenosine 5'-monophosphate phosphohydrolase | H2O + dAMP → Phosphate + Deoxyadenosine | cytosol | 3.1.3.5 | KR76_RS28275 | -
rxn01858_c0: Deoxyadenosine aminohydrolase | H2O + H+ + Deoxyadenosine → NH3 + Deoxyinosine | cytosol | 3.5.4.4 | KR76_RS08375 and KR76_RS04460 and KR76_RS20555 | -
rxn05233_c0: 2'-Deoxyguanosine 5'-diphosphate:oxidized-thioredoxin 2'-oxidoreductase | GDP + trdrd → H2O + dGDP + trdox | cytosol | 1.17.4.1 | KR76_RS27265 or KR76_RS27270 | -
rxn00114_c0: ATP:carbamate phosphotransferase | ATP + CO2 + NH3 ⇌ ADP + 2 H+ + Carbamoylphosphate | cytosol | 2.7.2.2 | KR76_RS07385 | -

Genes: hpt, KR76_RS20360, purB, KR76_RS02280, KR76_RS20855, KR76_RS24880, KR76_RS20860, KR76_RS24885, cysC, KR76_RS21180, KR76_RS28275, purE, KR76_RS19970, guaA, KR76_RS10775, KR76_RS14825, purF, ndk, KR76_RS23525, gmk, KR76_RS15415, KR76_RS23435, purH, KR76_RS14560, KR76_RS12585, purD, KR76_RS27265, KR76_RS27270, cysD, cysN, KR76_RS14820, KR76_RS02500, KR76_RS00275, KR76_RS20730, KR76_RS02940, KR76_RS25900, KR76_RS19980, KR76_RS28540, KR76_RS27955, KR76_RS23395, purM, guaB, purL, purS, purQ, KR76_RS10900, KR76_RS07385, purN, KR76_RS19020, KR76_RS08375, KR76_RS04460, KR76_RS20555